One carbon pool by folate in Helicobacter pylori Shi417
Subsystem of 1163739.3 (emmamglass/PATHGENN), a genome-scale metabolic model of Helicobacter pylori Shi417. It holds 4 reactions and 4 genes.
The model file names no subsystems; reactions are grouped by the subsystem or pathway that their identifiers have in BiGG, VMH, KEGG or MetaCyc, so a group may be only a fragment of its pathway.
The model names genes by KEGG entries, such as hhr:HPSH417_02770. These are probably homologs, not this organism's own genes.

- 10-Formyltetrahydrofolate + H+ <=> 5-10-Methenyltetrahydrofolate + H2O in the cytosol. Methenyltetrahydrofolate Cyclohydrolase (EC 3.5.4.9), encoded by hhr:HPSH417_02770.
- NADPH + 5-10-Methenyltetrahydrofolate <=> 5-10-Methylenetetrahydrofolate + NADP in the cytosol. Methylenetetrahydrofolate Dehydrogenase (Nadp+) (EC 1.5.1.5), encoded by hhr:HPSH417_02770.
- L-Methionyl-tRNA + 10-Formyltetrahydrofolate <=> N-Formylmethionyl-tRNA + H+ + Tetrahydrofolate in the cytosol. 10-Formyltetrahydrofolate:L-methionyl-tRNA N-formyltransferase (EC 2.1.2.9), encoded by exm:U719_10860 or hhr:HPSH417_05415.
- ATP + 5-Formyltetrahydrofolate => ADP + Phosphate + 5-10-Methenyltetrahydrofolate in the cytosol. 5-Formyltetrahydrofolate Cyclo-Ligase (EC 6.3.3.2), encoded by hhr:HPSH417_03685.